Cardiolipin Biosynthesis CL(18:1(9Z)/22:6(4Z,7Z,10Z,13Z,16Z,19Z)/14:0/20:2(11Z,14Z)) (SMP0216245, PW217938)

Organism: Homo sapiens
Category: Metabolite Pathway / Metabolic

Description:
Cardiolipin (CL) is an important component of the inner mitochondrial membrane where it constitutes about 20% of the total lipid composition. It is essential for the optimal function of numerous enzymes that are involved in mitochondrial energy metabolism (Wikipedia). Cardiolipin biosynthesis occurs mainly in the mitochondria, but there also exists an alternative synthesis route for CDP-diacylglycerol that takes place in the endoplasmic reticulum. This second route may supplement this pathway. All membrane-localized enzymes are coloured dark green in the image. First, dihydroxyacetone phosphate (or glycerone phosphate) from glycolysis is used by the cytosolic enzyme glycerol-3-phosphate dehydrogenase [NAD(+)] to synthesize sn-glycerol 3-phosphate. Second, the mitochondrial outer membrane enzyme glycerol-3-phosphate acyltransferase esterifies an acyl-group to the sn-1 position of sn-glycerol 3-phosphate to form 1-acyl-sn-glycerol 3-phosphate (lysophosphatidic acid or LPA). Third, the enzyme 1-acyl-sn-glycerol-3-phosphate acyltransferase converts LPA into phosphatidic acid (PA or 1,2-diacyl-sn-glycerol 3-phosphate) by esterifying an acyl-group to the sn-2 position of the glycerol backbone. PA is then transferred to the inner mitochondrial membrane to continue cardiolipin synthesis. Fourth, magnesium-dependent phosphatidate cytidylyltransferase catalyzes the conversion of PA into CDP-diacylglycerol. Fifth, CDP-diacylglycerol--glycerol-3-phosphate 3-phosphatidyltransferase synthesizes phosphatidylglycerophosphate (PGP). Sixth, phosphatidylglycerophosphatase and protein-tyrosine phosphatase dephosphorylates PGP to form phosphatidylglycerol (PG). Last, cardiolipin synthase catalyzes the synthesis of cardiolipin by transferring a phosphatidyl group from a second CDP-diacylglycerol to PG. It requires a divalent metal cation cofactor.

Reactions among these elements:
1. Dihydroxyacetone phosphate + NADH => Glycerol 3-phosphate + NAD; enzyme: Glycerol-3-phosphate dehydrogenase [NAD(+)], cytoplasmic (GPD1)
2. Oleoyl-CoA + Glycerol 3-phosphate => Coenzyme A + LysoPA(18:1(9Z)/0:0); enzyme: Glycerol-3-phosphate acyltransferase (GPAM), glycerol-3-phosphate acyltransferase
3. LysoPA(18:1(9Z)/0:0) + Docosahexaenoyl-CoA => PA(18:1(9Z)/22:6(4Z,7Z,10Z,13Z,16Z,19Z)) + Coenzyme A; enzyme: 1-Acyl-sn-glycerol-3-phosphate acyltransferase epsilon (AGPAT5)
4. Cytidine triphosphate + PA(18:1(9Z)/22:6(4Z,7Z,10Z,13Z,16Z,19Z)) => Pyrophosphate + CDP-DG(18:1(9Z)/22:6(4Z,7Z,10Z,13Z,16Z,19Z)); enzyme: Phosphatidate cytidylyltransferase 2 (CDS2)
5. CDP-DG(18:1(9Z)/22:6(4Z,7Z,10Z,13Z,16Z,19Z)) + Glycerol 3-phosphate => PGP(18:1(9Z)/22:6(4Z,7Z,10Z,13Z,16Z,19Z)) + Cytidine monophosphate; enzyme: CDP-diacylglycerol--glycerol-3-phosphate 3-phosphatidyltransferase, mitochondrial (PGS1)

Proteins:
Glycerol-3-phosphate dehydrogenase [NAD(+)], cytoplasmic (GPD1, P21695); 1-Acyl-sn-glycerol-3-phosphate acyltransferase epsilon (AGPAT5, Q9NUQ2); Phosphatidate cytidylyltransferase 2 (CDS2, O95674); CDP-diacylglycerol--glycerol-3-phosphate 3-phosphatidyltransferase, mitochondrial (PGS1, Q32NB8); Phosphatidylglycerophosphatase and protein-tyrosine phosphatase 1 (PTPMT1, Q8WUK0); Cardiolipin synthase (CRLS1, Q9UJA2); Glycerol-3-phosphate acyltransferase

Genes in the diagram:
GPAM

Metabolites:
CDP-DG(18:1(9Z)/22:6(4Z,7Z,10Z,13Z,16Z,19Z)); Coenzyme A; Cytidine monophosphate; Cytidine triphosphate; Dihydroxyacetone phosphate; Docosahexaenoyl-CoA; Glycerol 3-phosphate; Hydrogen Ion; LysoPA(18:1(9Z)/0:0); NAD; NADH; Oleoyl-CoA; PA(18:1(9Z)/22:6(4Z,7Z,10Z,13Z,16Z,19Z)); PG(16:0/16:0); PGP(18:1(9Z)/22:6(4Z,7Z,10Z,13Z,16Z,19Z)); Phosphate; Pyrophosphate; Water

References:
PMID 16678169, PMID 21173190, PMID 22409430, PMID 18238778, PMID 24549054, PMID 7772607, PMID 14702039, PMID 17974005